Aminobenzoate degradation in Escherichia coli O104 H4 str Ec11 9450
Subsystem of AGORA2 Escherichia coli O104 H4 str Ec11 9450, a genome-scale metabolic model of Escherichia coli O104 H4 str Ec11 9450, version 2.01. It holds 4 reactions and 5 genes.

1. 4 hydroxybenzoate carboxy lyase phenol forming
   4-hydroxybenzoate + proton <-> Carbon dioxide + Phenol  (cytosol)
   Genes: MO3_RS08620

2. 4-Nitrophenyl phosphate phosphohydrolase, EC 3.1.3.1, 3.1.3.2, 3.1.3.41
   4-nitrophenyl phosphate(2-) + Water -> proton + hydrogenphosphate + 4-Hydroxynitrobenzene, p-Nitrophenol  (cytosol)
   Genes: MO3_RS05605 or WP_001351506.1

3. ATP:anthranilate N-adenylyltransferase
   anthranilate + ATP <-> N-Adenylylanthranilate + Diphosphate  (cytosol)
   Genes: MO3_RS06650

4. Acylamide aminohydrolase, EC 3.5.1.4
   Benzamide + Water -> benzoate + Ammonium  (cytosol)
   Genes: MO3_RS06275

Genes: MO3_RS08620, MO3_RS05605, WP_001351506.1, MO3_RS06650, MO3_RS06275